Purine and Pyrimidine Biosynthesis in Cupriavidus necator H16
Subsystem of Model Exported from COBRA Toolbox (SBRCNottingham/CnecatorGSM), a genome-scale metabolic model of Cupriavidus necator H16. It holds 8 reactions and 8 genes.
The model file names no subsystems; reactions are grouped by the subsystem or pathway that their identifiers have in BiGG, VMH, KEGG or MetaCyc, so a group may be only a fragment of its pathway.

reaction | equation | compartment | EC | gene rule | PMID
IMPCYCLOHYDROLASE-RXN | 5-formamido-1-(5-phospho-D-ribosyl)-imidazole-4-carboxamide -> H2O + IMP | cytosol | 3.5.4.10 | purH [H16_A0501] | -
CTPSYN-RXN | UTP + ATP + H2O + L-glutamine -> phosphate + CTP + L-glutamate + ADP + 2 H+ | cytosol | 6.3.4.2 | pyrG [H16_A1185] | -
DIHYDROOROT-RXN | N-carbamoyl-L-aspartate + H+ -> H2O + (S)-dihydroorotate | cytosol | 3.5.2.3 | pyrC [H16_A0479] or pyrX [H16_A2912] | -
OROTPDECARB-RXN | orotidine 5'-phosphate + H+ <-> UMP + CO2 | cytosol | 4.1.1.23 | pyrF [H16_A3157] | -
AMPSYN-RXN | adenylo-succinate <-> AMP + fumarate | cytosol | 4.3.2.2 | purB [H16_A3124] | -
AICARSYN-RXN | 5'-phosphoribosyl-4-(N-succinocarboxamide)-5-aminoimidazole <-> fumarate + 5-amino-1-(5-phospho-D-ribosyl)imidazole-4-carboxamide | cytosol | 4.3.2.2 | purB [H16_A3124] | -
OROPRIBTRANS-RXN | orotate + 5-phospho-α-D-ribose 1-diphosphate -> diphosphate + orotidine 5'-phosphate | cytosol | 2.4.2.10 | pyrE [H16_A0224] | -
SAICARSYN-RXN | 5-amino-1-(5-phospho-D-ribosyl)imidazole-4-carboxylate + ATP + L-aspartate -> phosphate + ADP + H+ + 5'-phosphoribosyl-4-(N-succinocarboxamide)-5-aminoimidazole | cytosol | 6.3.2.6 | purC [H16_A0569] | -

Genes: purH, pyrC, pyrX, purB, pyrE, pyrF, pyrG, purC